Path2Models BMID000000142477: Ubiquinone and other terpenoid-quinone biosynthesis
Organism: Sulfolobus islandicus (strain REY15A)
9 reactions and 8 genes.
The model assigns no subsystems; reactions are grouped by the KEGG pathway of their KEGG reaction, so a group may be only a fragment of its pathway. Arrows are two-way because the pipeline did not curate directions.

- H(+) + 4-Hydroxy-3-polyprenylbenzoate <-> CO(2) + 2-Polyprenylphenol in the intracellular. 4-hydroxy-3-polyprenylbenzoate carboxy-lyase (EC 4.1.1.-), encoded by SIRE_RS06075 [SiRe_1202] or SIRE_RS07945 [SiRe_1565].
- H(+) + 4-hydroxy-3-octaprenylbenzoate <-> CO(2) + 2-octaprenylphenol in the intracellular. 3-octaprenyl-4-hydroxybenzoate carboxy-lyase (EC 4.1.1.-), encoded by SIRE_RS06075 [SiRe_1202] or SIRE_RS07945 [SiRe_1565].
- H(+) + Phylloquinone + S-adenosyl-L-homocysteine <-> S-adenosyl-L-methionine + demethylphylloquinone in the intracellular. R06859 (EC 2.1.1.163), encoded by SIRE_RS03305 [SiRe_0648].
- H(+) + S-adenosyl-L-homocysteine + Menaquinone <-> S-adenosyl-L-methionine + 2-Demethylmenaquinone in the intracellular. S-adenosyl-L-methione:demethylmenaquinone methyltransferase (EC 2.1.1.163), encoded by SIRE_RS03305 [SiRe_0648].
- S-adenosyl-L-homocysteine + 2-Polyprenyl-3-methyl-6-methoxy-1,4-benzoquinone <-> S-adenosyl-L-methionine + 2-Polyprenyl-6-methoxy-1,4-benzoquinone in the intracellular. R08774 (EC 2.1.1.201), encoded by SIRE_RS03305 [SiRe_0648].
- H(+) + S-adenosyl-L-homocysteine + 2-Octaprenyl-3-methyl-6-methoxy-1,4-benzoquinone <-> S-adenosyl-L-methionine + 6-methoxy-2-octaprenyl-1,4-benzoquinone in the intracellular. methyltransferase (EC 2.1.1.163, 2.1.1.201), encoded by SIRE_RS03305 [SiRe_0648].
- 2-oxoglutarate + L-tyrosine zwitterion <-> 3-(4-hydroxyphenyl)pyruvate + L-glutamate in the intracellular. L-tyrosine:2-oxoglutarate aminotransferase (EC 2.6.1.1, 2.6.1.5, 2.6.1.57, 2.6.1.9), encoded by SIRE_RS06010 [SiRe_1188] or hisC [SiRe_1415] or SIRE_RS07875 [SiRe_1553].
- H(+) + diphosphate(3-) + 4-Hydroxy-3-polyprenylbenzoate <-> 4-hydroxybenzoate + all-trans-Polyprenyl diphosphate in the intracellular. Polyisopentenylpyrolinate:4-hydroxybenzoate nonaprenyltransferase (EC 2.5.1.-, 2.5.1.39), encoded by SIRE_RS07235 [SiRe_1424] or SIRE_RS09540 [SiRe_1873].
- 4-hydroxybenzoate + all-trans-Octaprenyl diphosphate <-> diphosphate(3-) + 4-hydroxy-3-octaprenylbenzoate in the intracellular. all-trans-octaprenyl-diphosphate:4-hydroxybenzoate 3-octaprenyltransferase (EC 2.5.1.-, 2.5.1.39), encoded by SIRE_RS07235 [SiRe_1424] or SIRE_RS09540 [SiRe_1873].

Genes: SIRE_RS06075, SIRE_RS07945, SIRE_RS07235, SIRE_RS09540, SIRE_RS03305, SIRE_RS06010, hisC, SIRE_RS07875